One subsystem of KBase model GCF_000023705.1, a genome-scale metabolic model of Methylotenera mobilis JLW8: 6 reactions and 4 genes.
The model file names no subsystems; reactions are grouped by the subsystem or pathway that their identifiers have in BiGG, VMH, KEGG or MetaCyc, so a group may be only a fragment of its pathway.

reaction | equation | compartment | EC | gene rule | PMID
5-methyltetrahydrofolate:NADP+ oxidoreductase | NADP + 5-Methyltetrahydrofolate ⇌ NADPH + H+ + 5-10-Methylenetetrahydrofolate | cytosol | 1.5.1.20 | MMOL_RS11070 | -
5,10-methylenetetrahydrofolate:NADP+ oxidoreductase | NADP + 5-10-Methylenetetrahydrofolate ⇌ NADPH + 5-10-Methenyltetrahydrofolate | cytosol | 1.5.1.5 | MMOL_RS01095 | -
5,10-Methenyltetrahydrofolate 5-hydrolase(decyclizing) | H2O + 5-10-Methenyltetrahydrofolate ⇌ H+ + 10-Formyltetrahydrofolate | cytosol | 3.5.4.9 | MMOL_RS01095 | -
5-methyltetrahydrofolate:NAD+ oxidoreductase | NAD + 5-Methyltetrahydrofolate ⇌ NADH + H+ + 5-10-Methylenetetrahydrofolate | cytosol | 1.5.1.20 | MMOL_RS11070 | -
5,6,7,8-Tetrahydrofolate:NADP+ oxidoreductase | NADP + Tetrahydrofolate ⇌ NADPH + H+ + Dihydrofolate | cytosol | 1.5.1.3 | MMOL_RS01480 or MMOL_RS07755 | -
Dihydrofolate:NADP+ oxidoreductase | NADP + Dihydrofolate ⇌ NADPH + H+ + Folate | cytosol | 1.5.1.3 | MMOL_RS01480 or MMOL_RS07755 | -

Subsystem: One carbon pool by folate